AGORA2 Escherichia coli 97 0007: Sphingolipid metabolism
Organism: Escherichia coli 97 0007
13 reactions and 8 genes.

1. N-Acetyl-D-galactosaminyl-(N-acetylneuraminyl)-D-galactosyl-D-glucosylceramide Hydrolase
   N-Acetyl-D-galactosaminyl-1,4-beta-N-acetylneuraminyl-2,3-alpha-D- galactosyl-1,4-beta-D-glucosylceramide + Water <-> N-acetylneuraminate + GA2  (cytosol)
   Genes: WP_000871478.1

2. (N-Acetylneuraminyl)-D-galactosyl-D-glucosylceramide hydrolase
   beta-D-Galactosyl-1,4-beta-D-glucosylceramide + N-acetylneuraminate <-> alpha-N-acetylneuraminosyl-(2->3)-beta-D-galactosyl-(1->4)-beta-D-glucosylceramide(1-) + Water  (cytosol)
   Genes: WP_000871478.1

3. beta-D-Galactosyl-1,4-beta-D-glucosylceramide galactohydrolase
   beta-D-Galactosyl-1,4-beta-D-glucosylceramide + Water <-> D-Galactose + D-glucosyl-N-acylsphingosine  (cytosol)
   Genes: WP_000177948.1 or BD66_RS21100

4. beta-D-Galactosyl-1,4-beta-D-glucosylceramide galactohydrolase
   beta-D-Galactosyl-1,4-beta-D-glucosylceramide + Water <-> beta D-Galactose + D-glucosyl-N-acylsphingosine  (cytosol)
   Genes: BD66_RS21100 or WP_000177948.1

5. Phosphatidate Phosphatase, EC 3.1.3.4
   ceramide 1-phosphate(2-) + Water -> N-acylsphingosine + hydrogenphosphate  (cytosol)
   Genes: WP_001302045.1

6. Sphingomyelin Synthase (Homo Sapiens)
   N-acylsphingosine + Phosphatidylcholine -> diglyceride + sphingomyelin betaine  (cytosol)
   Genes: WP_000461646.1

7. Sphingomyelin Phosphodiesterase, EC 3.1.4.12
   Water + sphingomyelin betaine -> choline phosphate(1-) + N-acylsphingosine + proton  (cytosol)
   Genes: BD66_RS22920

8. S-Adenosyl-L-Methionine:Phosphodimethylethanolamine N-Methyltransferase, EC 2.1.1.103
   Phosphodimethylethanolamine + S-Adenosyl-L-methionine <-> S-Adenosyl-L-homocysteine + choline phosphate(1-)  (cytosol)
   Genes: WP_000139119.1

9. S-Adenosyl-L-Methionine:Methylethanolamine Phosphate N-Methyltransferase, EC 2.1.1.103
   N-methylethanolaminium phosphate(1-) + S-Adenosyl-L-methionine <-> Phosphodimethylethanolamine + S-Adenosyl-L-homocysteine + 2 proton  (cytosol)
   Genes: WP_000139119.1

10. Phosphatidate Phosphatase, EC 3.1.3.4
   Water + sphingosine 1-phosphate(1-) -> hydrogenphosphate + sphingosine(1+)  (cytosol)
   Genes: WP_001302045.1

11. Sialidase, Cytosol (Neu2)
   N-acetylneuraminosyl-D-galactosyl-N-acetyl-D-galactosaminyl-(N-acetylneuraminosyl)-D-galactosyl-D-glucosylceramide dianion + Water -> N-acetylneuraminate + ganglioside GM1  (cytosol)
   Genes: WP_000871478.1

12. Serine C-Palmitoyltransferase, EC 2.3.1.50
   proton + Palmitoyl-CoA (n-C16:0CoA) + L-serine -> (2S)-1-hydroxy-3-oxooctadecan-2-aminium + Carbon dioxide + Coenzyme A  (cytosol)
   Genes: WP_000184851.1

13. 3-Sn-Phosphatidate Phosphohydrolase Sphingolipid Metabolism, EC 3.1.3.4
   Water + (2S,3R)-2-azaniumyl-3-hydroxyoctadecyl phosphate -> hydrogenphosphate + sphinganine(1+)  (cytosol)
   Genes: WP_001302045.1

Genes: WP_000871478.1, WP_000177948.1, BD66_RS21100, WP_001302045.1, BD66_RS22920, WP_000184851.1, WP_000461646.1, WP_000139119.1